SRR9206137.asm1 (Gibbons-Lab/2021_microbiome_course_data): Murein Biosynthesis
Organism: an organism or community that the file does not name
16 reactions and 9 genes.
The model file names no subsystems; reactions are grouped by the subsystem or pathway that their identifiers have in BiGG, VMH, KEGG or MetaCyc, so a group may be only a fragment of its pathway.

1. N-Acetylneuraminate pyruvate-lyase (ACNPLYS), EC 2.5.1.56
   N-Acetyl-D-mannosamine + H2O + Phosphoenolpyruvate <-> N-Acetylneuraminate + Phosphate  (cytosol)
   Rhea 19273, 19274; KEGG R01804; MetaNetX MNXR95297

2. Murein polymerizing transglycosylase (MPTG)
   2 Undecaprenyl-diphospho-N-acetylmuramoyl-(N-acetylglucosamine)-L-ala-D-glu-meso-2,6-diaminopimeloyl-D-ala-D-ala [cytosol] -> 2 H+ [cytosol] + Two linked disacharide pentapeptide murein units (uncrosslinked, middle of chain) [periplasm] + 2 Undecaprenyl diphosphate [cytosol]
   Genes: k141_105_169 or k141_144_7 or k141_154_4 or k141_94_60 or (k141_105_169 and k141_144_7) or (k141_144_7 and k141_154_4) or (k141_144_7 and k141_94_60)
   MetaNetX MNXR143249

3. Murein crosslinking transpeptidase 1A:(A2pm->D-ala) (periplasm) (MCTP1App)
   Two linked disacharide pentapeptide murein units (uncrosslinked, middle of chain) -> D-Alanine + Two disacharide linked murein units, pentapeptide crosslinked tetrapeptide (A2pm->D-ala) (middle of chain)  (periplasm)
   Genes: k141_105_169 or k141_144_11 or k141_91_120 or k141_94_60
   MetaNetX MNXR101426

4. Murein D,D-carboxypeptidase (murein5px4p) (periplasm) (MDDCP1pp), EC 3.4.16.4
   H2O + Two disacharide linked murein units, pentapeptide crosslinked tetrapeptide (A2pm->D-ala) (middle of chain) -> D-Alanine + Two disacharide linked murein units, tetrapeptide corsslinked tetrapeptide (A2pm->D-ala) (middle of chain)  (periplasm)
   Genes: k141_47_77
   MetaNetX MNXR143206

5. Murein L,D-carboxypeptidase (murein5px4p) (periplasm) (MLDCP1App), EC 3.4.17.13
   H2O + Two disacharide linked murein units, pentapeptide crosslinked tetrapeptide (A2pm->D-ala) (middle of chain) -> D-Alanyl-D-alanine + Two disacharide linked murein units, tripeptide crosslinked tetrapeptide (A2pm->D-ala) (middle of chain)  (periplasm)
   Genes: k141_150_81
   MetaNetX MNXR143237

6. Murein crosslinking transpeptidase 1B:(A2pm->A2pm) (periplasm) (MCTP1Bpp)
   Two linked disacharide pentapeptide murein units (uncrosslinked, middle of chain) -> D-Alanyl-D-alanine + Two disacharide linked murein units, pentapeptide corsslinked tripeptide (A2pm->A2pm) (middle of chain)  (periplasm)
   Genes: k141_105_169 or k141_150_81 or k141_91_120 or k141_94_60
   MetaNetX MNXR143204

7. Murein L,D-carboxypeptidase (murein5px3p) (periplasm) (MLDCP3App), EC 3.4.17.13
   H2O + Two disacharide linked murein units, pentapeptide corsslinked tripeptide (A2pm->A2pm) (middle of chain) -> D-Alanyl-D-alanine + Two disacharide linked murein units, tripeptide crosslinked tripeptide (A2pm->A2pm) (middle of chain)  (periplasm)
   Genes: k141_150_81
   MetaNetX MNXR143241

8. Murein D,D-carboxypeptidase (murein5p5p) (periplasm) (MDDCP3pp), EC 3.4.16.4
   H2O + Two linked disacharide pentapeptide murein units (uncrosslinked, middle of chain) -> D-Alanine + Two linked disacharide pentapeptide and tetrapeptide murein units (uncrosslinked, middle of chain)  (periplasm)
   Genes: k141_47_77
   MetaNetX MNXR101431

9. Murein D,D-carboxypeptidase (murein5p4p) (periplasm) (MDDCP4pp), EC 3.4.16.4
   H2O + Two linked disacharide pentapeptide and tetrapeptide murein units (uncrosslinked, middle of chain) -> D-Alanine + Two linked disacharide tetrapeptide murein units (uncrosslinked, middle of chain)  (periplasm)
   Genes: k141_47_77
   MetaNetX MNXR143208

10. Murein L,D-carboxypeptidase (murein4p4p) (periplasm) (MLDCP1Bpp), EC 3.4.17.13
   H2O + Two linked disacharide tetrapeptide murein units (uncrosslinked, middle of chain) -> D-Alanine + Two linked disacharide tetrapeptide and tripeptide murein units (uncrosslinked, middle of chain)  (periplasm)
   Genes: k141_150_81
   MetaNetX MNXR143238

11. Murein L,D-carboxypeptidase (murein4p3p) (periplasm) (MLDCP2Bpp), EC 3.4.17.13
   H2O + Two linked disacharide tetrapeptide and tripeptide murein units (uncrosslinked, middle of chain) -> D-Alanine + Two linked disacharide tripeptide murein units (uncrosslinked, middle of chain)  (periplasm)
   Genes: k141_150_81
   MetaNetX MNXR143240

12. Murein L,D-carboxypeptidase (murein5p5p) (periplasm) (MLDCP2App), EC 3.4.17.13
   H2O + Two linked disacharide pentapeptide murein units (uncrosslinked, middle of chain) -> D-Alanyl-D-alanine + Two linked disacharide pentapeptide and tripeptide murein units (uncrosslinked, middle of chain)  (periplasm)
   Genes: k141_150_81
   MetaNetX MNXR143239

13. Murein D,D-carboxypeptidase (murein5p3p) (periplasm) (MDDCP5pp), EC 3.4.16.4
   H2O + Two linked disacharide pentapeptide and tripeptide murein units (uncrosslinked, middle of chain) -> D-Alanine + Two linked disacharide tetrapeptide and tripeptide murein units (uncrosslinked, middle of chain)  (periplasm)
   Genes: k141_47_77
   MetaNetX MNXR143209

14. Murein polymerizing transglycosylase 2 (three linked units) (MPTG2)
   Two linked disacharide pentapeptide murein units (uncrosslinked, middle of chain) [periplasm] + Undecaprenyl-diphospho-N-acetylmuramoyl-(N-acetylglucosamine)-L-ala-D-glu-meso-2,6-diaminopimeloyl-D-ala-D-ala [cytosol] -> H+ [cytosol] + Three linked disacharide pentapeptide murein units (uncrosslinked, middle of chain) [periplasm] + Undecaprenyl diphosphate [cytosol]
   Genes: k141_105_169 or k141_144_7 or k141_154_4 or k141_23_44 or k141_94_60 or (k141_105_169 and k141_144_7) or (k141_144_7 and k141_154_4) or (k141_144_7 and k141_94_60)
   MetaNetX MNXR143250

15. Murein crosslinking transpeptidase 1A:(A2pm->D-ala) (periplasm) (MCTP2App)
   Three linked disacharide pentapeptide murein units (uncrosslinked, middle of chain) -> 2 D-Alanine + Three disacharide linked murein units (pentapeptide crosslinked tetrapeptide (A2pm->D-ala) tetrapeptide corsslinked tetrapeptide (A2pm->D-ala)) (middle of chain)  (periplasm)
   Genes: k141_105_169 or k141_144_11 or k141_91_120 or k141_94_60
   MetaNetX MNXR143205

16. Murein D,D-carboxypeptidase (murein5px4px4p) (periplasm) (MDDCP2pp), EC 3.4.16.4
   H2O + Three disacharide linked murein units (pentapeptide crosslinked tetrapeptide (A2pm->D-ala) tetrapeptide corsslinked tetrapeptide (A2pm->D-ala)) (middle of chain) -> D-Alanine + Three disacharide linked murein units (tetrapeptide crosslinked tetrapeptide (A2pm->D-ala) & tetrapeptide corsslinked tetrapeptide (A2pm->D-ala)) (middle of chain)  (periplasm)
   Genes: k141_47_77
   MetaNetX MNXR143207

Genes: k141_105_169, k141_144_11, k141_91_120, k141_94_60, k141_150_81, k141_47_77, k141_144_7, k141_154_4, k141_23_44